Pathway: Oxidative phosphorylation - Burkholderia multivorans DDS 15A-1
KEGG pathway bmk00190
Organism: Burkholderia multivorans DDS 15A-1 (Prokaryotes > Bacteria > Betaproteobacteria > Burkholderia)
Derived from the reference map by orthology, which does not show that the pathway is active here.
Class: Metabolism > Energy metabolism

Reactions
Succinate + Quinone => Fumarate + Hydroquinone. Quinone + Succinate <=> Hydroquinone + Fumarate (R02164, EC 1.3.5.1). Catalysed by succinate dehydrogenase flavoprotein subunit: sdhA (DM80_6285), sdhA (DM80_3847); succinate dehydrogenase iron-sulfur subunit: DM80_6220, DM80_6284, DM80_3846, DM80_5718; succinate dehydrogenase cytochrome b subunit: sdhC (DM80_6287), sdhC (DM80_3849); succinate dehydrogenase membrane anchor subunit: sdhD (DM80_6286), sdhD (DM80_3848).
Ubiquinone + NADH + H+ => Ubiquinol + NAD+. Ubiquinone + NADH + H+ + 4 H+ <=> Ubiquinol + NAD+ + 4 H+ (R11945, EC 7.1.1.2). Catalysed by NADH-quinone oxidoreductase subunit A: DM80_2715; NADH-quinone oxidoreductase subunit B: DM80_2716; NADH-quinone oxidoreductase subunit C: nuoC (DM80_2717); NADH-quinone oxidoreductase subunit D: nuoD (DM80_2718); NADH-quinone oxidoreductase subunit E: nuoE (DM80_2719); NADH-quinone oxidoreductase subunit F: nuoF (DM80_2720); NADH-quinone oxidoreductase subunit G: nuoG (DM80_2721); NADH-quinone oxidoreductase subunit H: DM80_2722; NADH-quinone oxidoreductase subunit I: DM80_2723; NADH-quinone oxidoreductase subunit J: DM80_2724; NADH-quinone oxidoreductase subunit K: DM80_2725; NADH-quinone oxidoreductase subunit L: DM80_2726; NADH-quinone oxidoreductase subunit M: DM80_2900, DM80_2727; NADH-quinone oxidoreductase subunit N: DM80_2728.

Other genes on the map
ndh (DM80_5246): NADH dehydrogenase [K03885; EC 1.6.5.9]
DM80_4460: FAD dependent oxidoreductase family protein [K03885; EC 1.6.5.9]
DM80_4042: pyridine nucleotide-disulfide oxidoreductase family protein [K03885; EC 1.6.5.9]
petA (DM80_1236): ubiquinol-cytochrome c reductase, iron-sulfur subunit [K00411; EC 7.1.1.8]
petA (DM80_5958): ubiquinol-cytochrome c reductase, iron-sulfur subunit [K00411; EC 7.1.1.8]
DM80_1235: hypothetical protein [K00412]
DM80_1234: cytochrome C1 family protein [K00413]
cyoE (DM80_2079): protoheme IX farnesyltransferase [K02257; EC 2.5.1.141]
cyoD (DM80_2904): cytochrome o ubiquinol oxidase subunit IV [K02300]
DM80_2074: cytochrome c oxidase subunit III family protein [K02276; EC 7.1.1.9]
DM80_6208: cytochrome C and Quinol oxidase polypeptide I family protein [K02274; EC 7.1.1.9]
ctaD (DM80_2071): cytochrome c oxidase, subunit I [K02274; EC 7.1.1.9]
ctaD (DM80_5948): cytochrome c oxidase, subunit I [K15408; EC 7.1.1.9]
ctaD (DM80_5721): cytochrome c oxidase, subunit I [K15408; EC 7.1.1.9]
DM80_6209: cytochrome C oxidase subunit II, periplasmic domain protein [K02275; EC 7.1.1.9]
coxB (DM80_2070): cytochrome c oxidase, subunit II [K02275; EC 7.1.1.9]
coxB (DM80_5949): cytochrome c oxidase, subunit II [K02275; EC 7.1.1.9]
coxB (DM80_5722): cytochrome c oxidase, subunit II [K02275; EC 7.1.1.9]
DM80_2072: cytochrome c oxidase assembly CtaG/Cox11 family protein [K02258]
DM80_2078: cytochrome oxidase assembly family protein [K02259; EC 1.17.99.9]
cyoC (DM80_2903): cytochrome o ubiquinol oxidase, subunit III [K02299]
cyoB (DM80_2902): cytochrome o ubiquinol oxidase, subunit I [K02298; EC 7.1.1.3]
cyoA (DM80_2901): ubiquinol oxidase, subunit II [K02297; EC 7.1.1.3]
DM80_6262: bacterial Cytochrome Ubiquinol Oxidase family protein [K00425; EC 7.1.1.7]
cydA (DM80_2098): cytochrome d ubiquinol oxidase subunit 1 [K00425; EC 7.1.1.7]
DM80_4688: bacterial Cytochrome Ubiquinol Oxidase family protein [K00425; EC 7.1.1.7]
DM80_5616: bacterial Cytochrome Ubiquinol Oxidase family protein [K00425; EC 7.1.1.7]
DM80_5731: bacterial Cytochrome Ubiquinol Oxidase family protein [K00425; EC 7.1.1.7]
cydB (DM80_6263): cytochrome d ubiquinol oxidase, subunit II [K00426; EC 7.1.1.7]
cydB (DM80_2097): cytochrome d ubiquinol oxidase, subunit II [K00426; EC 7.1.1.7]
cydB (DM80_4687): cytochrome d ubiquinol oxidase, subunit II [K00426; EC 7.1.1.7]
cydB (DM80_5617): cytochrome d ubiquinol oxidase, subunit II [K00426; EC 7.1.1.7]
cydB (DM80_5732): cytochrome d ubiquinol oxidase, subunit II [K00426; EC 7.1.1.7]
DM80_3290: cyd operon protein YbgT [K00424; EC 7.1.1.7]
DM80_2096: cyd operon protein YbgT [K00424; EC 7.1.1.7]
cyt (DM80_2500): cytochrome c-552 [K08738]
DM80_1488: cytochrome c family protein [K08738]
DM80_6354: cytochrome c family protein [K08738]
atpA (DM80_1587): ATP synthase F1, alpha subunit [K02111; EC 7.1.2.2, 7.2.2.1]
atpA (DM80_5963): ATP synthase F1, alpha subunit [K02111; EC 7.1.2.2, 7.2.2.1]
atpD (DM80_1585): ATP synthase F1, beta subunit [K02112; EC 7.1.2.2, 7.2.2.1]
atpD (DM80_5970): ATP synthase F1, beta subunit [K02112; EC 7.1.2.2, 7.2.2.1]
atpG (DM80_1586): ATP synthase F1, gamma subunit [K02115]
DM80_5962: ATP synthase family protein [K02115]
atpH (DM80_1588): ATP synthase F1, delta subunit [K02113]
atpC (DM80_1584): ATP synthase F1, epsilon subunit [K02114]
DM80_5969: ATP synthase, Delta/Epsilon chain, beta-sandwich domain protein [K02114]
atpB (DM80_1591): ATP synthase F0, A subunit [K02108]
atpB (DM80_5966): ATP synthase F0, A subunit [K02108]
atpF (DM80_1589): ATP synthase F0, B subunit [K02109]
DM80_5964: ATP synthase delta (OSCP) subunit [K02109]
atpE (DM80_1590): ATP synthase F0, C subunit [K02110]
atpE (DM80_5965): ATP synthase F0, C subunit [K02110]
DM80_2545: inorganic pyrophosphatase family protein [K01507; EC 3.6.1.1]
ppk1 (DM80_346): polyphosphate kinase 1 [K00937; EC 2.7.4.1]
ppk2 (DM80_3579): polyphosphate kinase 2 [K22468; EC 2.7.4.34]

Modules complete in this genome
Cytochrome bd ubiquinol oxidase (M00153)
NADH:quinone oxidoreductase, prokaryotes (M00144)
Succinate dehydrogenase, prokaryotes (M00149)
Cytochrome bc1 complex respiratory unit (M00151)
Cytochrome c oxidase, prokaryotes (M00155)
Cytochrome o ubiquinol oxidase (M00417)
F-type ATPase, prokaryotes and chloroplasts (M00157)
